Naphthalene degradation - Paenibacillus sp. IHB B 3084
KEGG pathway paih00626
Organism: Paenibacillus sp. IHB B 3084 (Prokaryotes > Bacteria > Bacilli > Paenibacillus)
Derived from the reference map by orthology, which does not show that the pathway is active here.
Class: Metabolism > Xenobiotics biodegradation and metabolism

Reactions
  1-Hydroxymethylnaphthalene => 1-Naphthaldehyde. 1-Hydroxymethylnaphthalene + NAD+ <=> 1-Naphthaldehyde + NADH + H+ (R06917, EC 1.1.1.1). Catalysed by acetaldehyde dehydrogenase / alcohol dehydrogenase: ASL14_22685; alcohol dehydrogenase: ASL14_08210.
  (2-Naphthyl)methanol => 2-Naphthaldehyde. (2-Naphthyl)methanol + NAD+ <=> 2-Naphthaldehyde + NADH + H+ (R06927, EC 1.1.1.1). Catalysed by acetaldehyde dehydrogenase / alcohol dehydrogenase: ASL14_22685; alcohol dehydrogenase: ASL14_08210.
